Metabolite Repair in an organism or community that the file does not name
Subsystem of SRR9222313.asm1 (Gibbons-Lab/2021_microbiome_course_data), a genome-scale metabolic model of an organism or community that the file does not name. It holds 8 reactions and 1 gene.
The model file names no subsystems; reactions are grouped by the subsystem or pathway that their identifiers have in BiGG, VMH, KEGG or MetaCyc, so a group may be only a fragment of its pathway.

reaction | equation | compartment | EC | gene rule | PMID
NADH hydratase | H2O + NADH -> (R)-NADHX | cytosol | - | k141_17_302 (can also be spontaneous) | -
NADHX epimerase | Adenosine 5'-(3-{5-[(2S)-5-carbamoyl-2-hydroxy-3,4-dihydropyridin-1-yl]-5-deoxy-?-D-ribofuranosyl} dihydrogen diphosphate) <-> (R)-NADHX | cytosol | - | - | -
NADH hydratase | H2O + NADH -> Adenosine 5'-(3-{5-[(2S)-5-carbamoyl-2-hydroxy-3,4-dihydropyridin-1-yl]-5-deoxy-?-D-ribofuranosyl} dihydrogen diphosphate) | cytosol | - | k141_17_302 (can also be spontaneous) | -
NADHX dehydratase | ADP + Adenosine 5'-(3-{5-[(2S)-5-carbamoyl-2-hydroxy-3,4-dihydropyridin-1-yl]-5-deoxy-?-D-ribofuranosyl} dihydrogen diphosphate) -> AMP + H+ + NADH + Phosphate | cytosol | - | - | -
NADPH hydratase | H2O + NADPH -> (R)-NADPHX | cytosol | - | k141_17_302 (can also be spontaneous) | -
NADPHX epimerase | (R)-NADPHX <-> (S)-NADPHX | cytosol | - | - | -
NADPHX dehydratase | ADP + (S)-NADPHX -> AMP + H+ + NADPH + Phosphate | cytosol | - | - | -
NADPH hydratase | H2O + NADPH -> (S)-NADPHX | cytosol | - | k141_17_302 (can also be spontaneous) | -